Lysine degradation in an organism or community that the file does not name
Subsystem of allOutput (diCenzo-GC/S_meliloti_pSymA_swapping), a genome-scale metabolic model of an organism or community that the file does not name. It holds 6 reactions and 8 genes.
The model file names no subsystems; reactions are grouped by the subsystem or pathway that their identifiers have in BiGG, VMH, KEGG or MetaCyc, so a group may be only a fragment of its pathway.

1. Butanoyl-CoA:(acceptor) 2,3-oxidoreductase, EC 1.3.1.44, 1.3.8.1
   H+ + Crotonyl-CoA + NADH -> NAD + Butyryl-CoA  (cytosol)
   Genes: sma1400 or smc01639 or sma2091

2. L-Lysine 2,3-aminomutase, EC 5.4.3.2
   L-Lysine <-> L-beta-Lysine  (cytosol)
   Genes: smc00355

3. L-Lysine carboxy-lyase, EC 4.1.1.18
   H+ + L-Lysine -> CO2 + Cadaverine  (cytosol)
   Genes: sma0682 or smc02983

4. 5-Aminopentanamide amidohydrolase, EC 3.5.1.30
   H2O + 5-Aminopentanamide -> NH3 + 5-Aminopentanoate  (cytosol)
   Genes: smc01962

5. L-Pipecolate:oxygen 1,6-oxidoreductase, EC 1.5.3.7
   O2 + L-Pipecolate -> H2O2 + delta1-Piperideine-6-L-carboxylate  (cytosol)
   Genes: smc01576

6. 6-Amino-2-oxohexanoate cyclation
   2-Oxo-6-aminocaproate -> H+ + H2O + delta1-Piperideine-2-carboxylate  (cytosol)
   Genes: none (spontaneous)